One subsystem of Path2Models BMID000000140911, a genome-scale metabolic model of Haloarcula hispanica (strain ATCC 33960 / DSM 4426 / JCM 8911 / NBRC 102182 / NCIMB 2187 / VKM B-1755): 6 reactions and 9 genes.
The model assigns no subsystems; reactions are grouped by the KEGG pathway of their KEGG reaction, so a group may be only a fragment of its pathway. Arrows are two-way because the pipeline did not curate directions.

- H2O + NADP(+) + 2,5-dioxopentanoate <-> 2 H(+) + 2-oxoglutarate + NADPH in the intracellular. 2,5-dioxopentanoate:NADP+ 5-oxidoreductase (EC 1.2.1.-, 1.2.1.26, 1.2.1.3), encoded by xacF [HAH_0292] or HAH_RS12055 [HAH_2483] or HAH_RS14120 [HAH_2904] or MetaCyc_GIY3_948_MONOMER. KEGG R00264.
- H2O + L-ascorbate-6-phosphate <-> H(+) + 3-dehydro-L-gulonate 6-phosphate in the intracellular. R07677 (EC 3.1.1.-), encoded by HAH_RS05975 [HAH_1228]. KEGG R07677.
- pyruvate + 2-hydroxy-3-oxopropanoate <-> 5-dehydro-4-deoxy-D-glucarate(2-) in the intracellular. 5-Dehydro-4-deoxy-D-glucarate tartronate-semialdehyde-lyase (EC 4.1.2.20), encoded by MetaCyc_GIY3_2542_MONOMER. KEGG R02754.
- pyruvate + 2-hydroxy-3-oxopropanoate <-> 2-dehydro-3-deoxy-D-glucarate(2-) in the intracellular. R03277 (EC 4.1.2.20), encoded by MetaCyc_GIY3_2542_MONOMER. KEGG R03277.
- H2O + UDP-D-glucose(2-) + 2 NAD(+) <-> 3 H(+) + 2 NADH(2-) + UDP-alpha-D-glucuronate(3-) in the intracellular. UDP-glucose:NAD+ 6-oxidoreductase (EC 1.1.1.22), encoded by aglM [HAH_0489] or MetaCyc_GIY3_3718_MONOMER or MetaCyc_GIY3_488_MONOMER. KEGG R00286.
- 3 H(+) + NADH(2-) + D-glucarate <-> D-glucurono-6,3-lactone + 2 H2O + NAD(+) in the intracellular. D-Glucuronolactone:NAD+ oxidoreductase (EC 1.2.1.3), encoded by xacF [HAH_0292] or HAH_RS12055 [HAH_2483] or HAH_RS14120 [HAH_2904]. KEGG R02957.

Subsystem: Ascorbate and aldarate metabolism